One subsystem of Skeletal Muscle ['T3(81459)'] (ACabbia/tissueModels-distance), a genome-scale metabolic model of an organism or community that the file does not name: 6 reactions and 12 genes.
The model file names no subsystems; reactions are grouped by the subsystem or pathway that their identifiers have in BiGG, VMH, KEGG or MetaCyc, so a group may be only a fragment of its pathway.

1. glutamine-fructose-6-phosphate transaminase, EC 2.6.1.16
   D-fructose 6-phosphate(2-) + L-glutamine → D-glucosamine 6-phosphate + L-glutamate(1-)  (cytoplasm)
   Genes: HGNC:4241 or HGNC:4242

2. mannose-1-phosphate guanylyltransferase (GDP), EC 2.7.7.22
   GDP(3-) + H+ + D-mannose 1-phosphate → GDP-alpha-D-mannose(2-) + phosphate  (cytoplasm)
   Genes: HGNC:22923 or HGNC:22932

3. GDP-D-mannose dehydratase, EC 4.2.1.47
   GDP-alpha-D-mannose(2-) → GDP-4-dehydro-6-deoxy-alpha-D-mannose(2-) + H2O  (cytoplasm)
   Genes: HGNC:4369

4. myo-inositol 1-phosphatase, EC 3.1.3.25
   H2O + 1D-myo-inositol 1-phosphate(2-) → myo-inositol + phosphate  (cytoplasm)
   Genes: HGNC:6050 or HGNC:6051 or HGNC:7449 or HGNC:7450

5. UDP-N-acetylglucosamine diphosphorylase, EC 2.7.7.23
   2-acetamido-2-deoxy-D-glucopyranose 1-phosphate + H+ + UTP(4-) → diphosphate(3-) + UDP-N-acetyl-alpha-D-glucosamine(2-)  (cytoplasm)
   Genes: HGNC:12457 or HGNC:28082

6. UDPglucose 6-dehydrogenase, EC 1.1.1.22
   H2O + 2 NAD(1-) + UDP-D-glucose(2-) → 3 H+ + 2 NADH(2-) + UDP-alpha-D-glucuronate(3-)  (cytoplasm)
   Genes: HGNC:12525

Subsystem: Cell Envelope Biosynthesis